De Novo Triacylglycerol Biosynthesis TG(14:0/16:1(9Z)/22:4(7Z,10Z,13Z,16Z)) (SMP0064029, PW065039)

Organism: Mus musculus
Category: Metabolic

Reactions:
1. NADH + Dihydroxyacetone phosphate + Hydrogen Ion => NAD + Glycerol 3-phosphate; catalysed by Glycerol-3-phosphate dehydrogenase [NAD(+)], cytoplasmic (Gpd1)
2. Tetradecanoyl-CoA + Glycerol 3-phosphate => Coenzyme A + LPA(14:0/0:0); catalysed by Glycerol-3-phosphate acyltransferase 1, mitochondrial (Gpam)
3. Transport: LPA(14:0/0:0) [Mitochondrial Outer Membrane] => LPA(14:0/0:0) [Endoplasmic Reticulum Membrane]
4. LPA(14:0/0:0) + Palmitoleyl-CoA => Coenzyme A + PA(14:0/16:1(9Z)); catalysed by 1-acyl-sn-glycerol-3-phosphate acyltransferase beta (Agpat2)
5. Water + PA(14:0/16:1(9Z)) => DG(14:0/16:1(9Z)/0:0) + Phosphate; catalysed by Phosphatidate phosphatase LPIN1 (Lpin1)
6. DG(14:0/16:1(9Z)/0:0) + Adrenoyl-CoA => Coenzyme A + TG(14:0/16:1(9Z)/22:4(7Z,10Z,13Z,16Z)); catalysed by Diacylglycerol O-acyltransferase 1 (Dgat1)

Linked pathways:
Glycolysis via Dihydroxyacetone phosphate

Proteins:
Diacylglycerol O-acyltransferase 1 (Dgat1, Q9Z2A7); Glycerol-3-phosphate acyltransferase 1, mitochondrial (Gpam, Q61586); Phosphatidate phosphatase LPIN1 (Lpin1, Q91ZP3); 1-acyl-sn-glycerol-3-phosphate acyltransferase beta (Agpat2, Q8K3K7); Glycerol-3-phosphate dehydrogenase [NAD(+)], cytoplasmic (Gpd1, P13707)

Metabolites:
Adrenoyl-CoA; Coenzyme A; DG(14:0/16:1(9Z)/0:0); Dihydroxyacetone phosphate; Glycerol 3-phosphate; Hydrogen Ion; LPA(14:0/0:0); NAD; NADH; PA(14:0/16:1(9Z)); Palmitoleyl-CoA; Phosphate; TG(14:0/16:1(9Z)/22:4(7Z,10Z,13Z,16Z)); Tetradecanoyl-CoA; Water

Description:
A triglyceride (TG, triacylglycerol, TAG, or triacylglyceride) is an ester derived from glycerol and three fatty acids. Triglycerides are the main constituents of body fat in humans and other animals, as well as vegetable fat. They are also present in the blood to enable the bidirectional transference of adipose fat and blood glucose from the liver, and are a major component of human skin oils (Wikipedia). De novo biosynthesis of triglycerides is also known as the phosphatidic acid pathway, and it is mainly associated with the liver and adipose tissue. All membrane-localized enzymes are coloured dark green in the image. First, dihydroxyacetone phosphate (or glycerone phosphate) from glycolysis is used by the cytosolic enzyme glycerol-3-phosphate dehydrogenase [NAD(+)] to synthesize sn-glycerol 3-phosphate. Second, the mitochondrial outer membrane enzyme glycerol-3-phosphate acyltransferase esterifies an acyl-group to the sn-1 position of sn-glycerol 3-phosphate to form 1-acyl-sn-glycerol 3-phosphate (lysophosphatidic acid or LPA). The next three steps are localized to the endoplasmic reticulum membrane. The enzyme 1-acyl-sn-glycerol-3-phosphate acyltransferase converts LPA into phosphatidic acid (1,2-diacyl-sn-glycerol 3-phosphate) by esterifying an acyl-group to the sn-2 position of the glycerol backbone. Next, magnesium-dependent phosphatidate phosphatase catalyzes the conversion of phosphatidic acid into diacylglycerol. Last, the enzyme diacylglycerol O-acyltransferase synthesizes triacylglycerol from diacylglycerol and a fatty acyl-CoA.